1111069.0 (lanl/friendlyNets), a genome-scale metabolic model of Thermus sp. CCB_US3_UF1: subsystems with one or two reactions
The model file names no subsystems; reactions are grouped by the subsystem or pathway that their identifiers have in BiGG, VMH, KEGG or MetaCyc, so a group may be only a fragment of its pathway.

S-adenosyl-L-methionine cycle I
1. S-ribosylhomocysteine lyase (rxn05958_c0), EC 4.4.1.21
   S-Ribosylhomocysteine -> Homocysteine + 4-5-dihydroxy-2-3-pentanedione  (cytosol)
   Genes: AEV15757.1

Pentose and glucuronate interconversions
1. ATP:D-xylulose 5-phosphotransferase (rxn01199_c0), EC 2.7.1.17
   D-Lyxulose + ATP -> D-Xylulose5-phosphate + ADP + H+  (cytosol)
   Genes: AEV15243.1

glycerol-3-phosphate to cytochrome bo oxidase electron transfer
1. sn-glycerol 3-phosphate:ubiquinone-8 oxidoreductase (rxn08556_c0), EC 1.1.5.3, 1.1.99.5
   Glycerol-3-phosphate + Ubiquinone-8 -> Glycerone-phosphate + Ubiquinol-8  (cytosol)
   Genes: AEV15768.1
2. anaerobic glycerol-3-phosphate dehydrogenase (rxn08558_c0), EC 1.1.5.3, 1.1.99.5
   Glycerol-3-phosphate + 2-Demethylmenaquinone 8 -> Glycerone-phosphate + 2-Demethylmenaquinol 8  (cytosol)
   Genes: AEV15768.1

(aminomethyl)phosphonate degradation
1. diphosphate phosphohydrolase (rxn00001_c0), EC 3.6.1.1
   H2O + PPi -> 2 Phosphate + H+  (cytosol)
   Genes: AEV17289.1

Inositol phosphate metabolism
1. 1D-myo-Inositol 1-phosphate phosphohydrolase (rxn00881_c0), EC 3.1.3.25
   Inositol 1-phosphate + H2O -> L-Inositol + Phosphate  (cytosol)
   Genes: AEV15596.1
2. 1D-myo-Inositol 4-phosphate phosphohydrolase (rxn00882_c0), EC 3.1.3.25
   Inositol 4-phosphate + H2O -> Phosphate + L-Inositol  (cytosol)
   Genes: AEV15596.1

poly(ribitol phosphate) wall teichoic acid biosynthesis I (B. subtilis)
1. UDP-N-acetyl-D-mannosamine:N-acetyl-beta-D-glucosaminyldiphosphoundecaprenol beta-1,4-N-acetylmannosaminyltransferase (rxn03852_c0), EC 2.4.1.187
   UDP-N-acetyl-D-mannosamine + Undecaprenyl diphospho N-acetyl-glucosamine <-> N-Acetyl-beta-D-mannosaminyl-1,4-N-acetyl-D- glucosaminyldiphosphoundecaprenol + UDP  (cytosol)
   Genes: AEV15810.1

Cyanoamino acid metabolism
1. (5-Glutamyl)-peptide:amino-acid 5-glutamyltransferase (rxn02791_c0), EC 2.3.2.2
   L-3-Cyanoalanine + L-Glutamate <-> gamma-Glutamyl-beta-cyanoalanine + H2O  (cytosol)
   Genes: AEV16050.1

L-lysine biosynthesis I
1. L-Aspartate-4-semialdehyde hydro-lyase (adding pyruvate and cyclizing) (rxn01644_c0), EC 4.2.1.52
   L-Aspartate4-semialdehyde + Pyruvate -> Dihydrodipicolinate + 2 H2O + H+  (cytosol)
   Genes: AEV16289.1

glycerol degradation I
1. glycerol transport in/out via diffusion reversible (rxn05581_c0)
   Glycerol [cytosol] <-> Glycerol [extracellular space]
   Genes: AEV16176.1

catechol degradation to beta-ketoadipate
1. 2,5-Dihydro-5-oxofuran-2-acetate lyase (decyclizing) (rxn02782_c0), EC 5.5.1.1
   Muconolactone <-> cis,cis-Muconate + H+  (cytosol)
   Genes: AEV16964.1

Carbon fixation in photosynthetic organisms
1. Sedoheptulose 1,7-bisphosphate D-glyceraldehyde-3-phosphate-lyase (rxn01334_c0), EC 4.1.2.-, 4.1.2.13
   Sedoheptulose 1,7-bisphosphate <-> D-Erythrose4-phosphate + Glycerone-phosphate  (cytosol)
   Genes: AEV17038.1
2. D-Fructose 6-phosphate:D-glyceraldehyde-3-phosphate glycolaldehyde transferase (rxn00785_c0), EC 2.2.1.1
   D-fructose-6-phosphate + Glyceraldehyde3-phosphate <-> D-Xylulose5-phosphate + D-Erythrose4-phosphate  (cytosol)
   Genes: AEV16835.1

Aminobenzoate degradation
1. vanillin:NAD oxidoreductase (rxn03969_c0), EC 1.2.1.67
   Vanillin + H2O + NAD <-> Vanillate + NADH + 2 H+  (cytosol)
   Genes: AEV16338.1
2. 4-Nitrophenyl phosphate phosphohydrolase (rxn02166_c0), EC 3.1.3.1, 3.1.3.2, 3.1.3.41
   4-Nitrophenyl phosphate + H2O -> PNP + Phosphate  (cytosol)
   Genes: AEV16383.1

superoxide radicals degradation
1. Superoxide:superoxide oxidoreductase (rxn00206_c0), EC 1.15.1.1
   O2 + H2O2 -> 2 O2- + 2 H+  (cytosol)
   Genes: AEV15970.1

rubber biosynthesis
1. Farnesyl diphosphate:Isopentenyl diphosphate farnesyl cistransferase (rxn03843_c0), EC 2.5.1.-
   Isopentenyldiphosphate + Farnesyldiphosphate -> trans,trans,cis-Geranylgeranyl diphosphate + PPi + H+  (cytosol)
   Genes: AEV17147.1

Glutathione metabolism
1. glutathione gamma-glutamylaminopeptidase (rxn00350_c0), EC 2.3.2.2, 3.4.19.13
   H2O + GSH <-> L-Glutamate + Cys-Gly  (cytosol)
   Genes: AEV16050.1
2. L-cysteinylglycine dipeptidase (rxn00650_c0), EC 3.4.11.1, 3.4.11.2, 3.4.11.23
   H2O + Cys-Gly <-> Glycine + L-Cysteine  (cytosol)
   Genes: AEV15415.1 or AEV16570.1 or AEV15312.1 or AEV15533.1

adenosylcobalamin biosynthesis II (aerobic)
1. S-adenosyl-L-methionine:uroporphyrinogen-III C-methyltransferase (rxn05005_c0), EC 2.1.1.107
   S-Adenosyl-L-methionine + UroporphyrinogenIII <-> Precorrin 1 + S-Adenosyl-homocysteine + H+  (cytosol)
   Genes: AEV16395.1
2. S-adenosyl-L-methionine:precorrin-1 C-methyltransferase (rxn05006_c0), EC 2.1.1.107
   S-Adenosyl-L-methionine + Precorrin 1 <-> S-Adenosyl-homocysteine + Precorrin 2  (cytosol)
   Genes: AEV16395.1

D-Alanine metabolism
1. alanine racemase (rxn00283_c0), EC 5.1.1.1
   L-Alanine <-> D-Alanine  (cytosol)
   Genes: AEV17279.1
2. D-AlanineD-Alanine ligase (ADP-forming) (rxn00851_c0), EC 6.3.2.4
   ATP + 2 D-Alanine -> ADP + Phosphate + H+ + Ala-Ala  (cytosol)
   Genes: AEV15762.1

Butanoate metabolism
1. Acetoacetate:CoA ligase (AMP-forming) (rxn00988_c0), EC 6.2.1.16
   Acetoacetate + ATP + CoA -> PPi + AMP + H+ + Acetoacetyl-CoA  (cytosol)
   Genes: AEV16537.1 or AEV16405.1 or AEV15155.1 or AEV15150.1 or AEV16459.1 or AEV16729.1 or AEV16720.1 or AEV16747.1

aerobic respiration I (cytochrome c)
1. dihydronicotinamide adenine dinucleotide-coenzyme Q reductase (rxn08975_c0), EC 1.6.5.2, 1.6.5.3, 1.6.5.9
   NADH + H+ + Ubiquinone-8 -> NAD + Ubiquinol-8  (cytosol)
   Genes: AEV17127.1 or AEV16035.1
2. fumarate reductase complex (i.e. FRD, involved in anaerobic respiration, repressed in aerobic respiration) (rxn09272_c0), EC 1.3.5.1, 1.3.99.1
   Succinate + Ubiquinone-8 <-> Fumarate + Ubiquinol-8  (cytosol)
   Genes: (AEV16711.1 and AEV16712.1) or AEV16709.1 or AEV16710.1

Vitamin B6 metabolism
1. O-Phospho-4-hydroxy-L-threonine phospho-lyase (adding water) (rxn03446_c0), EC 4.2.3.1
   4-(Phosphonooxy)-threonine + H2O -> 4-Hydroxy-L-threonine + Phosphate  (cytosol)
   Genes: AEV16798.1
2. Pyridoxal 5-phosphate synthase (rxn05144_c0)
   L-Glutamine + Glyceraldehyde3-phosphate + D-Ribulose5-phosphate -> Pyridoxal phosphate + 3 H2O + Phosphate + L-Glutamate + H+  (cytosol)
   Genes: AEV16561.1 or AEV16565.1

acetoin degradation
1. acetyl-CoA:acetoin O-acetyltransferase (rxn09953_c0), EC 2.3.1.190
   ACTN + NAD + CoA <-> NADH + Acetyl-CoA + H+ + Acetaldehyde  (cytosol)
   Genes: AEV16165.1 or AEV16164.1

ophiobolin F biosynthesis
1. geranylgeranyl-diphosphate:isopentenyl-diphosphate transtransferase (rxn05287_c0), EC 2.5.1.81
   Isopentenyldiphosphate + Geranylgeranyl diphosphate -> pendp + PPi + H+  (cytosol)
   Genes: AEV15548.1

Synthesis and degradation of ketone bodies
1. (R)-3-Hydroxybutanoate:NAD+ oxidoreductase (rxn00992_c0), EC 1.1.1.30
   (R)-3-Hydroxybutanoate + NAD <-> NADH + H+ + Acetoacetate  (cytosol)
   Genes: AEV16503.1

enterobacterial common antigen biosynthesis
1. UDP-N-acetyl-D-glucosamine:undecaprenyl-phosphate N-acetyl-D-glucosamine phosphotransferase (rxn08040_c0), EC 2.7.8.33
   UDP-N-acetylglucosamine + Undecaprenylphosphate <-> UMP + Undecaprenyl diphospho N-acetyl-glucosamine  (cytosol)
   Genes: AEV15739.1

Glycerolipid metabolism
1. ATP:glycerol 3-phosphotransferase (rxn00615_c0), EC 2.7.1.30
   ATP + Glycerol -> ADP + H+ + Glycerol-3-phosphate  (cytosol)
   Genes: AEV15767.1
2. Glycerol:NAD+ oxidoreductase (rxn00763_c0), EC 1.1.1.-, 1.1.1.1, 1.1.1.21
   NAD + Glycerol <-> NADH + H+ + D-Glyceraldehyde  (cytosol)
   Genes: AEV16814.1 or AEV15214.1

long-chain fatty acid activation
1. acyl-coenzyme A ligase (rxn09449_c0), EC 6.2.1.3
   ocdca + ATP + CoA -> PPi + AMP + H+ + strcoa  (cytosol)
   Genes: AEV16405.1 or AEV15155.1 or AEV15150.1 or AEV16459.1 or AEV16729.1 or AEV16720.1 or AEV16747.1
2. acyl-coenzyme A ligase (rxn05736_c0), EC 6.2.1.3
   Myristic acid + ATP + CoA -> PPi + AMP + H+ + Myristoyl-CoA  (cytosol)
   Genes: AEV16405.1 or AEV15155.1 or AEV15150.1 or AEV16459.1 or AEV16729.1 or AEV16720.1 or AEV16747.1

Carbon fixation pathways in prokaryotes
1. Succinate:(acceptor) oxidoreductase (rxn00288_c0), EC 1.3.99.1
   Fumarate + FADH2 -> FAD + Succinate + H+  (cytosol)
   Genes: AEV16711.1 or AEV16712.1

superpathway of histidine, purine, and pyrimidine biosynthesis
1. (S)-dihydroorotate:quinone oxidoreductase (rxn08335_c0), EC 1.3.3.1, 1.3.5.2
   S-Dihydroorotate + Ubiquinone-8 -> Orotate + Ubiquinol-8  (cytosol)
   Genes: AEV16670.1

9-decynoate biosynthesis
1. acyl-[acyl-carrier-protein] synthetase  (n-C10:0) (rxn08021_c0), EC 6.2.1.20
   Decanoate + ATP + ACP -> PPi + AMP + H+ + Decanoyl-ACP  (cytosol)
   Genes: AEV15782.1

sedoheptulose bisphosphate bypass
1. ATP:Sedoheptulose 7-phosphate 1-phosphotransferase (rxn01343_c0), EC 2.7.1.11
   ATP + Sedoheptulose7-phosphate -> ADP + H+ + Sedoheptulose 1,7-bisphosphate  (cytosol)
   Genes: AEV17286.1

thiamine diphosphate biosynthesis I (E. coli)
1. thiamin phosphate synthase (rxn23043_c0), EC 2.5.1.3
   (2R,5Z)-4-methyl-5-[2-(phosphonatooxy)ethylidene]-2,5-dihydro-1,3-thiazole-2-carboxylate + 2 H+ + 4-Amino-2-methyl-5-diphosphomethylpyrimidine -> CO2 + PPi + Thiamine phosphate  (cytosol)
   Genes: AEV16389.1

thiazole biosynthesis II (aerobic bacteria)
1. thiazole synthase (rxn27289_c0), EC 2.8.1.10
   2 H2O + H+ + (2R,5Z)-4-methyl-5-[2-(phosphonatooxy)ethylidene]-2,5-dihydro-1,3-thiazole-2-carboxylate + C-terminal Gly-Gly residue -> C-terminal Gly-NH-CH(2)-C(O)SH residue + 1-deoxy-D-xylulose5-phosphate + Iminoglycine  (cytosol)
   Genes: AEV16387.1

bis(guanylyl molybdenum cofactor) biosynthesis
1. rxn41683_c0
   H+ + Molybdopterin + Mo-molybdopterin <-> H2O + bis(molybdenum cofactor)  (cytosol)
   Genes: AEV16673.1
2. rxn44539_c0, EC 2.7.7.77
   bis(molybdenum cofactor) + 2 GTP <-> bis(guanylyl molybdopterin) cofactor + 2 PPi  (cytosol)
   Genes: AEV16673.1

prenylated FMNH2 biosynthesis
1. rxn46694_c0, EC 2.5.1.129
   FMNH2 + DMAP <-> 3,3,4,5-tetramethyl-7-[(2S,3S,4R)-2,3,4-trihydroxy-5-(phosphonatooxy)pentyl]-2,3-dihydro-1H,7H-naphtho[1,8-fg]pteridine-9,11(8H,10H)-dione + Phosphate  (cytosol)
   Genes: AEV17149.1

guanylyl molybdenum cofactor biosynthesis
1. MobA (rxn26021_c0), EC 2.7.7.77
   GTP + Mo-molybdopterin <-> MGD + PPi  (cytosol)
   Genes: AEV16673.1

pyruvate fermentation to acetate and lactate I
1. pyruvate:NAD+ 2-oxidoreductase (CoA-acetylating) (rxn00154_c0), EC 1.2.1.-, 1.2.1.M10, 1.2.4.1
   NAD + CoA + Pyruvate -> NADH + CO2 + Acetyl-CoA  (cytosol)
   Genes: AEV15317.1 or AEV15318.1 or AEV17211.1

methylerythritol phosphate pathway I
1. rxn43581_c0, EC 1.17.7.3
   Oxidized-flavodoxins + H2O + 1-Hydroxy-2-methyl-2-butenyl 4-diphosphate <-> Reduced-flavodoxins + 2 H+ + 2-C-methyl-D-erythritol2-4-cyclodiphosphate  (cytosol)
   Genes: AEV17236.1

4-hydroxyphenylacetate degradation
1. 4 HPA 3-hydroxylase (rxn24966_c0), EC 1.14.14.9
   4-Hydroxyphenylacetate + O2 + FADH2 -> H2O + FAD + Homoprotocatechuate  (cytosol)
   Genes: AEV16286.1

cyanophycin metabolism
1. rxn42177_c0, EC 3.4.15.6
   [L-4-(L-arginin-2-N-yl)aspartic acid]n + H2O <-> (2S)-2-{[(3S)-3-azaniumyl-3-carboxylatopropanoyl]amino}-5-{[azaniumyl(imino)methyl]amino}pentanoate  (cytosol)
   Genes: AEV17016.1

superpathway of menaquinol-8 biosynthesis II
1. RXN-10622 (rxn20984_c0)
   1,4-Dihydroxy-6-naphthoate + UNKNOWN -> Cyclic de-hypoxanthine futalosine  (cytosol)
   Genes: AEV15556.1

lipoate biosynthesis and incorporation III (Bacillus)
1. octanoyl:GcvH transferase (rxn23336_c0), EC 2.3.1.181
   Gcv-H + Octanoyl-ACP <-> N(6)-octanoyl-L-lysine residue + H+ + ACP  (cytosol)
   Genes: AEV17088.1

glycogen degradation I
1. maltodextrin phosphorylase (rxn26127_c0), EC 2.4.1.1
   Phosphate + Maltotetraose -> Glucose-1-phosphate + Amylotriose  (cytosol)
   Genes: AEV16010.1

Nitrogen metabolism
1. carbamate hydro-lyase (rxn05064_c0), EC 3.5.1.110, 4.2.1.104
   Carbamate + 2 H+ -> CO2 + NH3  (cytosol)

Lysine degradation
1. 6-Amino-2-oxohexanoate cyclation (rxn02916_c0)
   2-Oxo-6-aminocaproate -> delta1-Piperideine-2-carboxylate + H2O + H+  (cytosol)

Tryptophan metabolism
1. rxn02989 (rxn02989_c0)
   2-Amino-3-carboxymuconate semialdehyde -> H2O + Quinolinate  (cytosol)

L-lysine degradation VII
1. RXN-8243 (rxn24718_c0)
   H2O2 + 2-Oxo-6-aminocaproate -> 5-Aminopentanoate + H2O + CO2  (cytosol)

superpathway of (Kdo)2-lipid A biosynthesis
1. D-arabinose-5-phosphate aldose-ketose-isomerase (rxn01117_c0), EC 5.3.1.13
   D-Ribulose5-phosphate -> D-Arabinose5-phosphate  (cytosol)

Lipid A-core biosynthesis (E. coli K-12)
1. heptosyltransferase I (LPS core synthesis) (rxn08710_c0), EC 2.4.-.-
   kdo2-lipid a + ADP-L-glycero-D-manno-heptose + 3 H+ -> heptosyl-kdo2-lipidA + ADP  (cytosol)
2. heptosyltransferase II (LPS core synthesis) (rxn08711_c0), EC 2.-.-.-
   ADP-L-glycero-D-manno-heptose + heptosyl-kdo2-lipidA -> ADP + heptosyl-heptosyl-kdo2-lipidA  (cytosol)

pyridoxal 5'-phosphate biosynthesis II
1. pyridoxal 5'-phosphate synthase (glutamine hydrolyzing) (rxn21635_c0), EC 4.3.3.6
   L-Glutamine + ribose-5-phosphate + Glyceraldehyde3-phosphate -> 3 H2O + Phosphate + Pyridoxal phosphate + L-Glutamate + H+  (cytosol)

superpathway of fatty acid biosynthesis II (plant)
1. acetoacetyl-[acyl-carrier protein] reductase (rxn25637_c0), EC 1.1.1.100
   NADPH + H+ + Acetoacetyl-ACP -> Beta-3-hydroxybutyryl-ACPs + NADP  (cytosol)
2. crotonyl-[acp] reductase (rxn25743_c0), EC 1.3.1.9
   NADH + H+ + Crotonyl-ACPs -> NAD + Butyryl-ACP  (cytosol)

fatty acid elongation -- saturated
1. beta-hydroxybutyryl acyl carrier protein dehydrase (rxn18935_c0), EC 4.2.1.58
   Beta-3-hydroxybutyryl-ACPs -> Crotonyl-ACPs + H2O  (cytosol)

superpathway of pentose and pentitol degradation
1. rxn41185_c0, EC 1.2.99.-
   Glycolaldehyde + an oxidized electron carrier -> H+ + Glycolate + A(H2)  (cytosol)

mixed acid fermentation
1. phosphate:oxaloacetate carboxy-lyase (phosphorylating) (rxn20508_c0), EC 4.1.1.31
   Phosphate + Oxaloacetate -> Phosphoenolpyruvate + H2CO3  (cytosol)

dissimilatory sulfate reduction II (to thiosulfate)
1. rxn46249_c0
   3 H2O + H2S2O3 + 2 an oxidized electron carrier -> 3 H+ + 2 Sulfite + 2 A(H2)  (cytosol)
2. R186-RXN (rxn20677_c0)
   Sulfite + Trithionate + A(H2) -> H2S2O3 + an oxidized electron carrier  (cytosol)

L-methionine biosynthesis I
1. rxn41492_c0
   Dehydroalanine -> 2-iminiopropanoate  (cytosol)
2. rxn44493_c0
   H2O + 2-iminiopropanoate -> NH3 + Pyruvate  (cytosol)

L-cysteine degradation II
1. rxn47875_c0
   L-Cysteine -> H+ + H2S + Dehydroalanine  (cytosol)

ATP biosynthesis
1. coupling factors (F0, F1 and CF1) (rxn10042_c0), EC 3.6.3.14, 7.1.2.2
   ADP [cytosol] + Phosphate [cytosol] + 4 H+ [extracellular space] -> H2O [cytosol] + ATP [cytosol] + 3 H+ [cytosol]